blankName (saracardoso/Metabolic_Models): Fatty acid activation (endoplasmic reticular)
Organism: Homo sapiens
55 reactions and 11 genes.

1. MAR02942, EC 6.2.1.3
   AMP + lauroyl-CoA + PPi => ATP + CoA + lauric acid  (endoplasmic reticulum)
   Genes: ACSL4 or ACSBG1 or ACSL3 or ACSBG2 or SLC27A2 or ACSL1 or ACSL6 or ACSL5 or MEIKIN Closed in the default model.

2. MAR02943, EC 6.2.1.3
   AMP + PPi + tridecanoyl-CoA => ATP + CoA + tridecylic acid  (endoplasmic reticulum)
   Genes: ACSL4 or ACSBG1 or ACSL3 or ACSBG2 or SLC27A2 or ACSL1 or ACSL6 or ACSL5 or MEIKIN Closed in the default model.

3. MAR02944, EC 6.2.1.3
   AMP + myristoyl-CoA + PPi => ATP + CoA + myristic acid  (endoplasmic reticulum)
   Genes: ACSL4 or ACSBG1 or ACSL3 or ACSBG2 or SLC27A2 or ACSL1 or ACSL6 or ACSL5 or MEIKIN Closed in the default model.

4. MAR02945, EC 6.2.1.3
   5-tetradecenoyl-CoA + AMP + PPi => ATP + CoA + physeteric acid  (endoplasmic reticulum)
   Genes: ACSL4 or ACSBG1 or ACSL3 or ACSBG2 or SLC27A2 or ACSL1 or ACSL6 or ACSL5 or MEIKIN Closed in the default model.

5. MAR02946, EC 6.2.1.3
   (9E)-tetradecenoic acid + ATP + CoA => (9E)-tetradecenoyl-CoA + AMP + PPi  (endoplasmic reticulum)
   Genes: ACSL4 or ACSBG1 or ACSL3 or ACSBG2 or SLC27A2 or ACSL1 or ACSL6 or ACSL5 or MEIKIN Closed in the default model.

6. MAR02947, EC 6.2.1.3
   (7Z)-tetradecenoic acid + ATP + CoA => (7Z)-tetradecenoyl-CoA + AMP + PPi  (endoplasmic reticulum)
   Genes: ACSL4 or ACSBG1 or ACSL3 or ACSBG2 or SLC27A2 or ACSL1 or ACSL6 or ACSL5 or MEIKIN Closed in the default model.

7. MAR02948, EC 6.2.1.3
   AMP + pentadecanoyl-CoA + PPi => ATP + CoA + pentadecylic acid  (endoplasmic reticulum)
   Genes: ACSL4 or ACSBG1 or ACSL3 or ACSBG2 or SLC27A2 or ACSL1 or ACSL6 or ACSL5 or MEIKIN Closed in the default model.

8. MAR02949, EC 6.2.1.3
   AMP + palmitoyl-CoA + PPi => ATP + CoA + palmitate  (endoplasmic reticulum)
   Genes: ACSL4 or ACSBG1 or ACSL3 or ACSBG2 or SLC27A2 or ACSL1 or ACSL6 or ACSL5 or MEIKIN
   Evidence: PMID 8584017, 10548543, 17379924, 17681178, 10548543
   KEGG R01280; MetaNetX MNXR99153 Closed in the default model.

9. MAR02951, EC 6.2.1.3
   7-hexadecenoyl-CoA + AMP + PPi => 7-palmitoleic acid + ATP + CoA  (endoplasmic reticulum)
   Genes: ACSL4 or ACSBG1 or ACSL3 or ACSBG2 or SLC27A2 or ACSL1 or ACSL6 or ACSL5 or MEIKIN Closed in the default model.

10. MAR02952, EC 6.2.1.3
   AMP + palmitoleoyl-CoA + PPi => ATP + CoA + palmitolate  (endoplasmic reticulum)
   Genes: ACSL4 or ACSBG1 or ACSL3 or ACSBG2 or SLC27A2 or ACSL1 or ACSL6 or ACSL5 or MEIKIN
   Evidence: PMID 8584017, 9784915, 10479480
   MetaNetX MNXR99156 Closed in the default model.

11. MAR02954, EC 6.2.1.3
   AMP + heptadecanoyl-CoA + PPi => ATP + CoA + margaric acid  (endoplasmic reticulum)
   Genes: ACSL4 or ACSBG1 or ACSL3 or ACSBG2 or SLC27A2 or ACSL1 or ACSL6 or ACSL5 or MEIKIN Closed in the default model.

12. MAR02955, EC 6.2.1.3
   (10Z)-heptadecenoic acid + ATP + CoA => (10Z)-heptadecenoyl-CoA + AMP + PPi  (endoplasmic reticulum)
   Genes: ACSL4 or ACSBG1 or ACSL3 or ACSBG2 or SLC27A2 or ACSL1 or ACSL6 or ACSL5 or MEIKIN Closed in the default model.

13. MAR02956, EC 6.2.1.3
   9-heptadecenoyl-CoA + AMP + PPi => 9-heptadecylenic acid + ATP + CoA  (endoplasmic reticulum)
   Genes: ACSL4 or ACSBG1 or ACSL3 or ACSBG2 or SLC27A2 or ACSL1 or ACSL6 or ACSL5 or MEIKIN Closed in the default model.

14. MAR02957, EC 6.2.1.3
   AMP + PPi + stearoyl-CoA => ATP + CoA + stearate  (endoplasmic reticulum)
   Genes: ACSL4 or ACSBG1 or ACOT2 or ACSL3 or ACSBG2 or SLC27A2 or ACSL1 or ACSL6 or ACOT4 or ACSL5 or MEIKIN
   Evidence: PMID 8584017 Closed in the default model.

15. MAR02959, EC 6.2.1.3
   ATP + CoA + oleate => AMP + oleoyl-CoA + PPi  (endoplasmic reticulum)
   Genes: ACSL4 or ACSBG1 or ACSL3 or ACSBG2 or SLC27A2 or ACSL1 or ACSL6 or ACSL5 or MEIKIN
   Evidence: PMID 8584017
   MetaNetX MNXR99168 Closed in the default model.

16. MAR02961, EC 6.2.1.3
   (9E)-octadecenoyl-CoA + AMP + PPi => ATP + CoA + elaidate  (endoplasmic reticulum)
   Genes: ACSL4 or ACSBG1 or ACSL3 or ACSBG2 or SLC27A2 or ACSL1 or ACSL6 or ACSL5 or MEIKIN Closed in the default model.

17. MAR02962, EC 6.2.1.3
   (13Z)-octadecenoic acid + ATP + CoA => (13Z)-octadecenoyl-CoA + AMP + PPi  (endoplasmic reticulum)
   Genes: ACSL4 or ACSBG1 or ACSL3 or ACSBG2 or SLC27A2 or ACSL1 or ACSL6 or ACSL5 or MEIKIN Closed in the default model.

18. MAR02963, EC 6.2.1.3
   AMP + cis-vaccenoyl-CoA + PPi => ATP + cis-vaccenic acid + CoA  (endoplasmic reticulum)
   Genes: ACSL4 or ACSBG1 or ACSL3 or ACSBG2 or SLC27A2 or ACSL1 or ACSL6 or ACSL5 or MEIKIN Closed in the default model.

19. MAR02964, EC 6.2.1.3
   (6Z,9Z)-octadecadienoic acid + ATP + CoA => (6Z,9Z)-octadecadienoyl-CoA + AMP + PPi  (endoplasmic reticulum)
   Genes: ACSL4 or ACSBG1 or ACSL3 or ACSBG2 or SLC27A2 or ACSL1 or ACSL6 or ACSL5 or MEIKIN Closed in the default model.

20. MAR02965, EC 6.2.1.3
   AMP + nonadecanoyl-CoA + PPi => ATP + CoA + nonadecylic acid  (endoplasmic reticulum)
   Genes: ACSL4 or ACSBG1 or ACSL3 or ACSBG2 or SLC27A2 or ACSL1 or ACSL6 or ACSL5 or MEIKIN Closed in the default model.

21. MAR02966, EC 6.2.1.3
   AMP + eicosanoyl-CoA + PPi => ATP + CoA + eicosanoate  (endoplasmic reticulum)
   Genes: ACSL4 or ACSBG1 or ACSL3 or ACSBG2 or SLC27A2 or ACSL1 or ACSL6 or ACSL5 or MEIKIN
   Rhea 46211, 46208 Closed in the default model.

22. MAR02967, EC 6.2.1.3
   (11Z)-eicosenoyl-CoA + AMP + PPi => ATP + cis-gondoic acid + CoA  (endoplasmic reticulum)
   Genes: ACSL4 or ACSBG1 or ACSL3 or ACSBG2 or SLC27A2 or ACSL1 or ACSL6 or ACSL5 or MEIKIN Closed in the default model.

23. MAR02968, EC 6.2.1.3
   (13Z)-eicosenoic acid + ATP + CoA => (13Z)-eicosenoyl-CoA + AMP + PPi  (endoplasmic reticulum)
   Genes: ACSL4 or ACSBG1 or ACSL3 or ACSBG2 or SLC27A2 or ACSL1 or ACSL6 or ACSL5 or MEIKIN Closed in the default model.

24. MAR02969, EC 6.2.1.3
   9-eicosenoic acid + ATP + CoA => 9-eicosenoyl-CoA + AMP + PPi  (endoplasmic reticulum)
   Genes: ACSL4 or ACSBG1 or ACSL3 or ACSBG2 or SLC27A2 or ACSL1 or ACSL6 or ACSL5 or MEIKIN Closed in the default model.

25. MAR02970, EC 6.2.1.3
   (8Z,11Z)-eicosadienoyl-CoA + AMP + PPi => 8,11-eicosadienoic acid + ATP + CoA  (endoplasmic reticulum)
   Genes: ACSL4 or ACSBG1 or ACSL3 or ACSBG2 or SLC27A2 or ACSL1 or ACSL6 or ACSL5 or MEIKIN Closed in the default model.

26. MAR02971, EC 6.2.1.3
   (5Z,8Z,11Z)-eicosatrienoyl-CoA + AMP + PPi => ATP + CoA + mead acid  (endoplasmic reticulum)
   Genes: ACSL4 or ACSBG1 or ACSL3 or ACSBG2 or SLC27A2 or ACSL1 or ACSL6 or ACSL5 or MEIKIN Closed in the default model.

27. MAR02972, EC 6.2.1.3
   AMP + heneicosanoyl-CoA + PPi => ATP + CoA + henicosanoic acid  (endoplasmic reticulum)
   Genes: ACSL4 or ACSBG1 or ACSL3 or ACSBG2 or SLC27A2 or ACSL1 or ACSL6 or ACSL5 or MEIKIN Closed in the default model.

28. MAR02973, EC 6.2.1.3
   AMP + docosanoyl-CoA + PPi => ATP + behenic acid + CoA  (endoplasmic reticulum)
   Genes: ACSL4 or ACSBG1 or ACSL3 or ACSBG2 or SLC27A2 or ACSL1 or ACSL6 or ACSL5 or MEIKIN Closed in the default model.

29. MAR02974, EC 6.2.1.3
   (13Z)-docosenoyl-CoA + AMP + PPi => ATP + cis-erucic acid + CoA  (endoplasmic reticulum)
   Genes: ACSL4 or ACSBG1 or ACSL3 or ACSBG2 or SLC27A2 or ACSL1 or ACSL6 or ACSL5 or MEIKIN Closed in the default model.

30. MAR02975, EC 6.2.1.3
   (11Z)-docosenoyl-CoA + AMP + PPi => ATP + cis-cetoleic acid + CoA  (endoplasmic reticulum)
   Genes: ACSL4 or ACSBG1 or ACSL3 or ACSBG2 or SLC27A2 or ACSL1 or ACSL6 or ACSL5 or MEIKIN Closed in the default model.

31. MAR02976, EC 6.2.1.3
   AMP + PPi + tricosanoyl-CoA => ATP + CoA + tricosanoic acid  (endoplasmic reticulum)
   Genes: ACSL4 or ACSBG1 or ACSL3 or ACSBG2 or SLC27A2 or ACSL1 or ACSL6 or ACSL5 or MEIKIN Closed in the default model.

32. MAR02977, EC 6.2.1.3
   AMP + PPi + tetracosanoyl-CoA => ATP + CoA + lignocerate  (endoplasmic reticulum)
   Genes: ACSL4 or ACSBG1 or ACSL3 or ACSBG2 or SLC27A2 or ACSL1 or ACSL6 or ACSL5 or MEIKIN Closed in the default model.

33. MAR02978, EC 6.2.1.3
   (15Z)-tetracosenoyl-CoA + AMP + PPi => ATP + CoA + nervonic acid  (endoplasmic reticulum)
   Genes: ACSL4 or ACSBG1 or ACSL3 or ACSBG2 or SLC27A2 or ACSL1 or ACSL6 or ACSL5 or MEIKIN Closed in the default model.

34. MAR02979, EC 6.2.1.3
   AMP + hexacosanoyl-CoA + PPi => ATP + cerotic acid + CoA  (endoplasmic reticulum)
   Genes: ACSL4 or ACSBG1 or ACSL3 or ACSBG2 or SLC27A2 or ACSL1 or ACSL6 or ACSL5 or MEIKIN Closed in the default model.

35. MAR02980, EC 6.2.1.3
   AMP + hexacosenoyl-CoA + PPi => ATP + CoA + ximenic acid  (endoplasmic reticulum)
   Genes: ACSL4 or ACSBG1 or ACSL3 or ACSBG2 or SLC27A2 or ACSL1 or ACSL6 or ACSL5 or MEIKIN Closed in the default model.

36. MAR02981, EC 6.2.1.3
   AMP + linolenoyl-CoA + PPi => ATP + CoA + linolenate  (endoplasmic reticulum)
   Genes: ACSL4 or ACSBG1 or ACSL3 or ACSBG2 or SLC27A2 or ACSL1 or ACSL6 or ACSL5 or MEIKIN Closed in the default model.

37. MAR02982, EC 6.2.1.3
   (6Z,9Z,12Z,15Z)-octadecatetraenoyl-CoA + AMP + PPi => ATP + CoA + stearidonic acid  (endoplasmic reticulum)
   Genes: ACSL4 or ACSBG1 or ACSL3 or ACSBG2 or SLC27A2 or ACSL1 or ACSL6 or ACSL5 or MEIKIN Closed in the default model.

38. MAR02983, EC 6.2.1.3
   (8Z,11Z,14Z,17Z)-eicosatetraenoyl-CoA + AMP + PPi => ATP + CoA + omega-3-arachidonic acid  (endoplasmic reticulum)
   Genes: ACSL4 or ACSBG1 or ACSL3 or ACSBG2 or SLC27A2 or ACSL1 or ACSL6 or ACSL5 or MEIKIN Closed in the default model.

39. MAR02984, EC 6.2.1.3
   (5Z,8Z,11Z,14Z,17Z)-eicosapentaenoyl-CoA + AMP + PPi => ATP + CoA + EPA  (endoplasmic reticulum)
   Genes: ACSL4 or ACSBG1 or ACSL3 or ACSBG2 or SLC27A2 or ACSL1 or ACSL6 or ACSL5 or MEIKIN
   Evidence: PMID 10479480, 9784915, 10479480, 9784915 Closed in the default model.

40. MAR02985, EC 6.2.1.3
   (7Z,10Z,13Z,16Z,19Z)-docosapentaenoyl-CoA + AMP + PPi => ATP + CoA + DPA  (endoplasmic reticulum)
   Genes: ACSL4 or ACSBG1 or ACSL3 or ACSBG2 or SLC27A2 or ACSL1 or ACSL6 or ACSL5 or MEIKIN Closed in the default model.

41. MAR02986, EC 6.2.1.3
   (9Z,12Z,15Z,18Z,21Z)-TPA + ATP + CoA => (9Z,12Z,15Z,18Z,21Z)-tetracosapentaenoyl-CoA + AMP + PPi  (endoplasmic reticulum)
   Genes: ACSL4 or ACSBG1 or ACSL3 or ACSBG2 or SLC27A2 or ACSL1 or ACSL6 or ACSL5 or MEIKIN Closed in the default model.

42. MAR02987, EC 6.2.1.3
   (6Z,9Z,12Z,15Z,18Z,21Z)-THA + ATP + CoA => (6Z,9Z,12Z,15Z,18Z,21Z)-tetracosahexaenoyl-CoA + AMP + PPi  (endoplasmic reticulum)
   Genes: ACSL4 or ACSBG1 or ACSL3 or ACSBG2 or SLC27A2 or ACSL1 or ACSL6 or ACSL5 or MEIKIN
   Evidence: PMID 9784915, 9784915 Closed in the default model.

43. MAR02988, EC 6.2.1.3
   (4Z,7Z,10Z,13Z,16Z,19Z)-docosahexaenoyl-CoA + AMP + PPi => ATP + CoA + DHA  (endoplasmic reticulum)
   Genes: ACSL4 or ACSBG1 or ACSL3 or ACSBG2 or SLC27A2 or ACSL1 or ACSL6 or ACSL5 or MEIKIN Closed in the default model.

44. MAR02989, EC 6.2.1.3
   (11Z,14Z,17Z)-eicosatrienoic acid + ATP + CoA => (11Z,14Z,17Z)-eicosatrienoyl-CoA + AMP + PPi  (endoplasmic reticulum)
   Genes: ACSL4 or ACSBG1 or ACSL3 or ACSBG2 or SLC27A2 or ACSL1 or ACSL6 or ACSL5 or MEIKIN Closed in the default model.

45. MAR02990, EC 6.2.1.3
   13,16,19-docosatrienoic acid + ATP + CoA => 13,16,19-docosatrienoyl-CoA + AMP + PPi  (endoplasmic reticulum)
   Genes: ACSL4 or ACSBG1 or ACSL3 or ACSBG2 or SLC27A2 or ACSL1 or ACSL6 or ACSL5 or MEIKIN Closed in the default model.

46. MAR02991, EC 6.2.1.3
   AMP + linoleoyl-CoA + PPi => ATP + CoA + linoleate  (endoplasmic reticulum)
   Genes: ACSL4 or ACSBG1 or ACSL3 or ACSBG2 or SLC27A2 or ACSL1 or ACSL6 or ACSL5 or MEIKIN
   Evidence: PMID 8584017 Closed in the default model.

47. MAR02992, EC 6.2.1.3
   AMP + gamma-linolenoyl-CoA + PPi => ATP + CoA + gamma-linolenate  (endoplasmic reticulum)
   Genes: ACSL4 or ACSBG1 or ACSL3 or ACSBG2 or SLC27A2 or ACSL1 or ACSL6 or ACSL5 or MEIKIN
   Evidence: PMID 8584017
   MetaNetX MNXR99177 Closed in the default model.

48. MAR02994, EC 6.2.1.3
   AMP + dihomo-gamma-linolenoyl-CoA + PPi => ATP + CoA + dihomo-gamma-linolenate  (endoplasmic reticulum)
   Genes: ACSL4 or ACSBG1 or ACSL3 or ACSBG2 or SLC27A2 or ACSL1 or ACSL6 or ACSL5 or MEIKIN Closed in the default model.

49. MAR02996, EC 6.2.1.3
   AMP + arachidonyl-CoA + PPi => arachidonate + ATP + CoA  (endoplasmic reticulum)
   Genes: ACSL4 or ACSBG1 or ACSL3 or ACSBG2 or SLC27A2 or ACSL1 or ACSL6 or ACSL5 or MEIKIN
   Evidence: PMID 8584017, 12525535, 11889465
   KEGG R01598 Closed in the default model.

50. MAR02998, EC 6.2.1.3
   (7Z,10Z,13Z,16Z)-docosatetraenoyl-CoA + AMP + PPi => adrenic acid + ATP + CoA  (endoplasmic reticulum)
   Genes: ACSL4 or ACSBG1 or ACSL3 or ACSBG2 or SLC27A2 or ACSL1 or ACSL6 or ACSL5 or MEIKIN Closed in the default model.

51. MAR02999, EC 6.2.1.3
   (9Z,12Z,15Z,18Z)-TTA + ATP + CoA => (9Z,12Z,15Z,18Z)-tetracosatetraenoyl-CoA + AMP + PPi  (endoplasmic reticulum)
   Genes: ACSL4 or ACSBG1 or ACSL3 or ACSBG2 or SLC27A2 or ACSL1 or ACSL6 or ACSL5 or MEIKIN Closed in the default model.

52. MAR03000, EC 6.2.1.3
   (6Z,9Z,12Z,15Z,18Z)-TPA + ATP + CoA => (6Z,9Z,12Z,15Z,18Z)-tetracosapentaenoyl-CoA + AMP + PPi  (endoplasmic reticulum)
   Genes: ACSL4 or ACSBG1 or ACSL3 or ACSBG2 or SLC27A2 or ACSL1 or ACSL6 or ACSL5 or MEIKIN
   Evidence: PMID 10479480, 9784915, 10479480, 9784915 Closed in the default model.

53. MAR03001, EC 6.2.1.3
   (4Z,7Z,10Z,13Z,16Z)-DPA + ATP + CoA => (4Z,7Z,10Z,13Z,16Z)-docosapentaenoyl-CoA + AMP + PPi  (endoplasmic reticulum)
   Genes: ACSL4 or ACSBG1 or ACSL3 or ACSBG2 or SLC27A2 or ACSL1 or ACSL6 or ACSL5 or MEIKIN Closed in the default model.

54. MAR03002, EC 6.2.1.3
   (11Z,14Z)-eicosadienoic acid + ATP + CoA => (11Z,14Z)-eicosadienoyl-CoA + AMP + PPi  (endoplasmic reticulum)
   Genes: ACSL4 or ACSBG1 or ACSL3 or ACSBG2 or SLC27A2 or ACSL1 or ACSL6 or ACSL5 or MEIKIN Closed in the default model.

55. MAR03003, EC 6.2.1.3
   (13Z,16Z)-docosadienoic acid + ATP + CoA => (13Z,16Z)-docosadienoyl-CoA + AMP + PPi  (endoplasmic reticulum)
   Genes: ACSL4 or ACSBG1 or ACSL3 or ACSBG2 or SLC27A2 or ACSL1 or ACSL6 or ACSL5 or MEIKIN Closed in the default model.

Genes: ACSL4, ACSBG1, ACSL3, ACSBG2, SLC27A2, ACSL1, ACSL6, ACSL5, MEIKIN, ACOT2, ACOT4